M_xanthus_V4_efflux_P_Caulobacter (BondonMickael/M_xanthus-E_coli-Predation): genome-scale metabolic model of an organism or community that the file does not name
File M_xanthus_V4_efflux_P_Caulobacter.xml in the GitHub repository BondonMickael/M_xanthus-E_coli-Predation.

The model has 1339 reactions, 1224 metabolites and 1188 genes. Metabolites by compartment: cytosol 1138, extracellular space 86.
The model file names no subsystems; reactions are grouped by the subsystem or pathway that their identifiers have in BiGG, VMH, KEGG or MetaCyc, so a group may be only a fragment of its pathway.

Subsystems (reactions, genes):
- Reactions with no subsystem: 164, 208
- Glycerophospholipid metabolism: 97, 25
- Exchange and demand reactions: 88, 0
- Purine metabolism: 69, 85
- Pyrimidine metabolism: 64, 43
- Transport: 45, 77
- Fatty acid biosynthesis: 37, 40
- Arginine and proline metabolism: 28, 66
- Transport, Inner Membrane: 28, 31
- Glycine, serine and threonine metabolism: 26, 49
- Valine, leucine and isoleucine degradation: 25, 32
- Porphyrin and chlorophyll metabolism: 24, 14
- Cysteine and methionine metabolism: 22, 37
- Glycolysis / Gluconeogenesis: 21, 40
- Folate biosynthesis: 19, 17
- Fatty acid elongation: 19, 16
- Nicotinate and nicotinamide metabolism: 18, 28
- Phenylalanine, tyrosine and tryptophan biosynthesis: 18, 24
- Alanine, aspartate and glutamate metabolism: 17, 88
- Fatty Acid Degradation: 15, 34
- Lysine biosynthesis: 15, 14
- Pentose phosphate pathway: 15, 15
- Ubiquinone and other terpenoid-quinone biosynthesis: 15, 22
- Histidine metabolism: 14, 14
- Lipopolysaccharide biosynthesis: 14, 19
- Citrate cycle (TCA cycle): 12, 11
- Pantothenate and CoA biosynthesis: 12, 10
- Riboflavin metabolism: 11, 7
- Terpenoid backbone biosynthesis: 10, 8
- Thiamine metabolism: 10, 9
- One carbon pool by folate: 10, 15
- Amino sugar and nucleotide sugar metabolism: 10, 8
- Transport, Outer Membrane Porin: 10, 6
- Transport, extracellular: 9, 8
- Peptidoglycan biosynthesis: 8, 5
- Fructose and mannose metabolism: 8, 9
- Vitamin B6 metabolism: 8, 5
- Methane metabolism: 8, 9
- Alternate Carbon Metabolism: 8, 8
- Murein Recycling: 8, 5
- Cell Envelope Biosynthesis: 8, 10
- Pyruvate metabolism: 8, 9
- biotin biosynthesis I: 8, 15
- Streptomycin biosynthesis: 7, 8
- Glyoxylate and dicarboxylate metabolism: 7, 15
- Galactose metabolism: 7, 11
- Oxidative Phosphorylation: 7, 10
- Phenylalanine metabolism: 7, 28
- Starch and sucrose metabolism: 7, 8
- Glutathione metabolism: 6, 14
- Tyrosine metabolism: 6, 6
- Tryptophan metabolism: 6, 5
- Inorganic Ion Transport and Metabolism: 6, 62
- Biotin metabolism: 6, 4
- Valine, leucine and isoleucine biosynthesis: 6, 3
- molybdenum cofactor biosynthesis: 6, 7
- Lipid Metabolism: 5, 2
- Carotenoid biosynthesis: 5, 3
- Cofactor and Prosthetic Group Biosynthesis: 5, 2
- Lysine degradation: 5, 9
- Sulfur metabolism: 5, 12
- Pentose and glucuronate interconversions: 4, 4
- beta-Alanine metabolism: 4, 10
- Propanoate metabolism: 4, 13
- Synthesis and degradation of ketone bodies: 4, 7
- Glycerolipid metabolism: 4, 18
- Benzoate degradation: 3, 7
- Amino Acid Metabolism: 3, 5
- Cysteine Metabolism: 3, 5
- superpathway of chorismate metabolism: 3, 3
- Nitrogen metabolism: 3, 3
- Inositol phosphate metabolism: 3, 2
- D-Glutamine and D-glutamate metabolism: 3, 3
- staphyloxanthin biosynthesis: 3, 1
- Biosynthesis of siderophore group nonribosomal peptides: 2, 2
- Lipids: 2, 12
- Methionine Metabolism: 2, 3
- Purine and Pyrimidine Biosynthesis: 2, 2
- Carbon fixation in photosynthetic organisms: 2, 2
- Murein Biosynthesis: 2, 2
- Butanoate metabolism: 2, 10
- Citric Acid Cycle: 2, 5
- Respiration: 2, 1
- Geraniol degradation: 2, 2
- adenosylcobalamin biosynthesis II (aerobic): 2, 1
- D-Alanine metabolism: 2, 3
- Transport, Mitochondrial: 2, 2
- aerobic respiration I (cytochrome c): 2, 11
- long-chain fatty acid activation: 2, 9
- Nucleotide Salvage Pathway: 2, 1
- thiazole biosynthesis II (aerobic bacteria): 2, 2
- bis(guanylyl molybdenum cofactor) biosynthesis: 2, 1
- Threonine and Lysine Metabolism: 1, 1
- superpathway of (Kdo)2-lipid A biosynthesis: 1, 1
- (aminomethyl)phosphonate degradation: 1, 3
- Valine, leucine, and isoleucine metabolism: 1, 1
- Transport, Outer Membrane: 1, 1
- Transport, Nuclear: 1, 2
- sporopollenin precursors biosynthesis: 1, 1
- Selenoamino acid metabolism: 1, 1
- poly(ribitol phosphate) wall teichoic acid biosynthesis I (B. subtilis): 1, 1
- Cyanoamino acid metabolism: 1, 1
- Steroid hormone biosynthesis: 1, 4
- L-lysine biosynthesis I: 1, 1
- Teichoic acid biosynthesis: 1, 1
- superpathway of phospholipid biosynthesis I (bacteria): 1, 1
- Peptidoglycan Metabolism: 1, 1
- superoxide radicals degradation: 1, 2
- choline-O-sulfate degradation: 1, 1
- Oxidoreduction of electron transfer metabolites: 1, 14
- rubber biosynthesis: 1, 1
- Lipid A-core biosynthesis (E. coli K-12): 1, 1
- glycerol degradation V: 1, 1
- formaldehyde oxidation II (glutathione-dependent): 1, 1
- heterolactic fermentation: 1, 1
- superpathway of methylglyoxal degradation: 1, 1
- vancomycin resistance I: 1, 1
- Biosynthesis of unsaturated fatty acids: 1, 1
- ophiobolin F biosynthesis: 1, 1
- enterobacterial common antigen biosynthesis: 1, 2
- pyruvate fermentation to hexanol (engineered): 1, 3
- Methionine and cysteine metabolism: 1, 1
- Carbon fixation pathways in prokaryotes: 1, 5
- Carbohydrates and related molecules: 1, 1
- trehalose biosynthesis I: 1, 1
- Nucleotide Metabolism: 1, 1
- arsenic detoxification (mammals): 1, 1
- Aminobenzoate degradation: 1, 2
- superpathway of histidine, purine, and pyrimidine biosynthesis: 1, 1
- 9-decynoate biosynthesis: 1, 5
- Cofactor and Prosthetic Group Metabolism: 1, 1
- muropeptide degradation: 1, 1
- sedoheptulose bisphosphate bypass: 1, 2
- Alternate Carbon: 1, 1
- pentose phosphate pathway (oxidative branch) I: 1, 1
- Fatty acid activation: 1, 9
- aminopropanol phosphate biosynthesis II: 1, 1
- ROS Detoxification: 1, 2
- Sphingolipid metabolism: 1, 1
- cytidylyl molybdenum cofactor biosynthesis: 1, 1
- pyruvate fermentation to acetate and lactate I: 1, 5
- S-methyl-5'-thioadenosine degradation III: 1, 1
- ATP biosynthesis: 1, 9
- thiamine diphosphate biosynthesis I (E. coli): 1, 1
- biotin biosynthesis II: 1, 1
- guanylyl molybdenum cofactor biosynthesis: 1, 1
- assimilatory sulfate reduction III: 1, 1
- lipoate biosynthesis and incorporation III (Bacillus): 1, 1
- Entner-Doudoroff pathway III (semi-phosphorylative): 1, 7
- thioredoxin pathway: 1, 3
- glycogen degradation I: 1, 1
- Transport, Endoplasmic Reticular: 1, 0
- Cofactor biosynthesis: Thiamine (B1): 1, 0
- iron reduction and absorption: 1, 0
- Toluene degradation: 1, 0
- Cofactor and Prosthetic Group Biosynthesis, Thiamine Metabolism: 1, 0
- Intracellular demand: 1, 0
- L-valine degradation I: 1, 3
- Transport, Peroxisomal: 1, 1

Biomass reaction GramNegativeBiomass: 0.00160004 10-Formyltetrahydrofolate + 0.00160004 2-Demethylmenaquinone 8 + 0.00160004 5-Methyltetrahydrofolate + 0.00160004 ACP + 0.00160004 Fe2+ + 0.00160004 fe3 + 0.544167 Protein + 0.0320793 Peptidoglycan polymer (n subunits) + 0.191167 mRNA + 0.0248035 Stearoylcardiolipin (B. subtilis) + 0.00160004 Calomide + 0.00160004 S-Adenosyl-L-methionine + 40 ATP + 0.00160004 Ca2+ + 0.00160004 Cl- + 0.00160004 CoA + 0.00160004 Co2+ + 0.00160004 Cu2+ + 0.0121667 DNA + 0.00160004 FAD + 0.00160004 GSH + 40 H2O + 0.00160004 K+ + 0.0320793 Lauroyl-KDO2-lipid IV(A) + 0.00160004 Mg + 0.00160004 Mn2+ + 0.00160004 Menaquinone 8 + 0.00160004 NAD + 0.00160004 NADP + 0.0248035 phosphatidylethanolamine dioctadecanoyl + 0.0248035 Phosphatidylglycerol dioctadecanoyl + 0.00160004 Heme + 0.00160004 Putrescine + 0.00160004 Pyridoxal phosphate + 0.00160004 Ubiquinone-8 + 0.00160004 Riboflavin + 0.00160004 Siroheme + 0.00160004 Sulfate + 0.00160004 Spermidine + 0.00160004 Tetrahydrofolate + 0.00160004 TPP + 0.0320793 Bactoprenyl diphosphate + 0.00160004 Zn2+ => Biomass + 0.0320793 Peptidoglycan polymer (n-1 subunits) + 40 ADP + 0.00160004 apo-ACP + 0.00160004 Cobinamide + 0.00160004 Dimethylbenzimidazole + 39.0107 H+ + 39.9984 Phosphate